One subsystem of YT_bin_42_pep (JianfengLiu1/Biohydrogen_GEMs_iMeta), a genome-scale metabolic model of an organism or community that the file does not name: 5 reactions and 4 genes.
The model file names no subsystems; reactions are grouped by the subsystem or pathway that their identifiers have in BiGG, VMH, KEGG or MetaCyc, so a group may be only a fragment of its pathway.

1. ORNR
   Ornithine → D-Ornithine  (cytosol)
   Genes: YT_bin_42_GM000412

2. O45AM
   D-Ornithine → (2R,4S)-2,4-diaminopentanoate + H+  (cytosol)
   Genes: YT_bin_42_GM000414

3. DOP1
   (2R,4S)-2,4-diaminopentanoate + H2O + NADP+ → 2-amino-4-oxopentanoate + NADPH + Ammonium  (cytosol)
   Genes: YT_bin_42_GM000418

4. A24T
   2-amino-4-oxopentanoate + CoA → Acetyl-CoA + D-Alanine  (cytosol)
   Genes: YT_bin_42_GM000416

5. DOP2
   (2R,4S)-2,4-diaminopentanoate + H2O + NAD+ → 2-amino-4-oxopentanoate + NADH + Ammonium  (cytosol)
   Genes: YT_bin_42_GM000418

Genes: YT_bin_42_GM000416, YT_bin_42_GM000418, YT_bin_42_GM000414, YT_bin_42_GM000412

Subsystem: D-Arginine and D-ornithine metabolism